One subsystem of Path2Models BMID000000142719, a genome-scale metabolic model of Pleurocapsa sp. PCC 7327: 11 reactions and 8 genes.
The model assigns no subsystems; reactions are grouped by the KEGG pathway of their KEGG reaction, so a group may be only a fragment of its pathway. Arrows are two-way because the pipeline did not curate directions.

1. 5,10-Methylenetetrahydrofolate:glycine hydroxymethyltransferase, EC 2.1.2.1
   (6R)-5,10-methylenetetrahydrofolate + H2O + glycine ⇌ L-serine + (6S)-5,6,7,8-tetrahydrofolate  (intracellular)
   Genes: Ple7327_2613 or Ple7327_0686

2. (5-Glutamyl)-peptide:amino-acid 5-glutamyltransferase, EC 2.3.2.2
   H2O + gamma-Glutamyl-beta-cyanoalanine ⇌ H(+) + 3-cyano-L-alaninate + L-glutamate  (intracellular)
   Genes: Ple7327_1976 or Ple7327_2548

3. gamma-Glutamyl-beta-aminopropiononitrile amidohydrolase, EC 2.3.2.2
   H2O + gamma-glutamyl-beta-aminopropiononitrile ⇌ β-aminopropionitrile + L-glutamate  (intracellular)
   Genes: Ple7327_1976 or Ple7327_2548

4. RXN-5341.c, EC 3.2.1.21
   H2O + linamarin ⇌ beta-D-glucose + 2-hydroxy-2-methylpropanenitrile  (intracellular)
   Genes: Ple7327_0300

5. RXN-9674.c, EC 3.2.1.21
   beta-D-glucose + (2R)-2-hydroxy-2-methylbutanenitrile ⇌ lotaustralin + H2O  (intracellular)
   Genes: Ple7327_0300

6. RXN-9588.c, EC 3.2.1.-, 3.2.1.21
   H2O + dhurrin ⇌ beta-D-glucose + (S)-4-hydroxymandelonitrile  (intracellular)
   Genes: Ple7327_0300

7. amygdalin beta-glucosidase, EC 3.2.1.117, 3.2.1.21
   H2O + (R)-amygdalin ⇌ (R)-prunasin + D-glucopyranose  (intracellular)
   Genes: Ple7327_0300

8. (R)-Prunasin beta-D-glucohydrolase, EC 3.2.1.118, 3.2.1.21
   H2O + (R)-prunasin ⇌ mandelonitrile + D-glucopyranose  (intracellular)
   Genes: Ple7327_0300

9. Formamide amidohydrolase, EC 3.5.1.49
   formamide + H2O ⇌ NH4(+) + formate  (intracellular)
   Genes: Ple7327_1136

10. L-Asparagine amidohydrolase, EC 3.5.1.1, 3.5.1.38, 3.5.5.4
   NH4(+) + L-aspartate(1-) ⇌ L-asparagine zwitterion + H2O  (intracellular)
   Genes: Ple7327_2914 or Ple7327_4326

11. L-aspartate:ammonia ligase (AMP-forming), EC 6.3.1.1, 6.3.5.4
   H(+) + diphosphate(3-) + AMP + L-asparagine zwitterion ⇌ NH4(+) + ATP + L-aspartate(1-)  (intracellular)
   Genes: Ple7327_2914 or Ple7327_4326

Subsystem: Cyanoamino acid metabolism